beta-alanine degradation II in Phycisphaera mikurensis
Subsystem of Phycisphaera-mikurensis (paromita98/RECONSTRUCTION-OF-GENOME-SCALE-METABOLIC-MODEL), a genome-scale metabolic model of Phycisphaera mikurensis. It holds 5 reactions.

- NAD + CoA + 3-Oxopropanoate -> CO2 + NADH + Acetyl-CoA in the cytosol. 3-Oxopropanoate:NAD+ oxidoreductase (decarboxylating, CoA-acetylating) (EC 1.2.1.18), no gene assigned.
- NADP + CoA + 3-Oxopropanoate -> CO2 + NADPH + Acetyl-CoA in the cytosol. 3-Oxopropanoate:NADP+ oxidoreductase (decarboxylating, CoA-acetylating) (EC 1.2.1.18), no gene assigned.
- NADP + CoA + 3-Oxopropanoate <-> H+ + NADPH + Malonyl-CoA in the cytosol. 3-oxopropanoate:NADP+ oxidoreductase (CoA-malonylating) (EC 1.2.1.18), no gene assigned.
- L-Alanine + 3-Oxopropanoate <-> Pyruvate + beta-Alanine in the cytosol. L-Alanine:3-oxopropanoate aminotransferase (EC 2.6.1.18), no gene assigned.
- L-Alanine + 3-Oxo-2-methylpropanoate <-> Pyruvate + L-3-Amino-isobutyrate in the cytosol. L-Alanine:3-oxopropanoate aminotransferase (EC 2.6.1.18), no gene assigned.